One subsystem of mitomodels (opencobra/cobratoolbox), a genome-scale metabolic model of Homo sapiens: 3 reactions and 2 genes.

1. D-3-Amino-Isobutanoate:Pyruvate Aminotransferase, Mitochondrial, EC 2.6.1.40
   Pyruvate + D-3-Amino-Isobutanoate <=> 2-Methyl-3-Oxopropanoate + L-Alanine  (mitochondrion)
   Genes: AGXT2
   Evidence: PMID 5773299

2. (R)-3-Amino-2-Methylpropanoate:2-Oxoglutarate Aminotransferase, EC 2.6.1.22
   2-Oxoglutarate + D-3-Amino-Isobutanoate <=> 2-Methyl-3-Oxopropanoate + L-Glutamate  (mitochondrion)
   Genes: ABAT
   Evidence: PMID 5773299

3. 5, 6-Dihydrothymine:NAD+ Oxidoreductase, EC 1.3.1.1
   Proton + Nicotinamide Adenine Dinucleotide - Reduced + Thymine => Nicotinamide Adenine Dinucleotide + 5,6-Dihydrothymine  (mitochondrion)
   Evidence: PMID 1260500, 8615641

Genes: AGXT2, ABAT

Subsystem: Pyrimidine catabolism